SRR9222461.asm1 (Gibbons-Lab/2021_microbiome_course_data): Inorganic Ion Transport and Metabolism
Organism: an organism or community that the file does not name
40 reactions and 36 genes.
The model file names no subsystems; reactions are grouped by the subsystem or pathway that their identifiers have in BiGG, VMH, KEGG or MetaCyc, so a group may be only a fragment of its pathway.

1. Calcium / sodium antiporter (1:1) (CAt6pp)
   Calcium [cytosol] + Sodium [periplasm] ⇌ Calcium [periplasm] + Sodium [cytosol]
   Genes: k141_115_4 or k141_31_11

2. Chloride ion transport in via diffusion (periplasm) (CLtipp)
   Chloride [periplasm] → Chloride [cytosol]

3. Copper (Cu+2) ABC transporter (periplasm) (CU2abcpp), EC 3.6.3.4
   ATP [cytosol] + Copper [cytosol] + H2O [cytosol] → ADP [cytosol] + Copper [periplasm] + H+ [cytosol] + Phosphate [cytosol]
   Genes: k141_115_26 or k141_77_131

4. Iron (II) transport via ABC system (periplasm) (FE2abcpp)
   ATP [cytosol] + Fe2+ [periplasm] + H2O [cytosol] → ADP [cytosol] + Fe2+ [cytosol] + H+ [cytosol] + Phosphate [cytosol]
   Genes: k141_112_17 or k141_130_22

5. Iron transport from ferric-dicitrate via ABC system (periplasm) (FE3DCITabcpp)
   ATP [cytosol] + Fe(III)dicitrate [periplasm] + H2O [cytosol] → ADP [cytosol] + 2 Citrate [cytosol] + Iron (Fe3+) [cytosol] + H+ [cytosol] + Phosphate [cytosol]
   Genes: k141_91_68 or (k141_22_11 and k141_77_77) or (k141_77_77 and k141_91_68) or (k141_91_67 and k141_91_68 and k141_91_69) or (k141_91_67 and k141_91_68 and k141_91_70)

6. Fe-enterobactin transport via ABC system (periplasm) (FEENTERabcpp), EC 3.6.3.34
   ATP [cytosol] + Fe-enterobactin [periplasm] + H2O [cytosol] → ADP [cytosol] + Fe-enterobactin [cytosol] + H+ [cytosol] + Phosphate [cytosol]
   Genes: (k141_77_77 and k141_91_69) or (k141_77_77 and k141_91_68 and k141_91_69)

7. Fe-enterobactin reduction (Fe(III)-unloading) (FEENTERR1)
   FADH2 + 2 Fe-enterobactin → 2 Enterochelin + FAD + 2 Fe2+ + 2 H+  (cytosol)

8. Enterochelin transport (secretion periplasm) (FEENTERtex)
   Enterochelin [periplasm] + H+ [periplasm] → Enterochelin [extracellular space] + H+ [cytosol]

9. Ferroxidase (FEROpp), EC 1.16.3.1
   4 Fe2+ + 4 H+ + O2 → 4 Iron (Fe3+) + 2 H2O  (periplasm)

10. Hydrogen sulfide oxidation (H2SO)
   Hydrogen sulfide + 2 O2 → 2 H+ + Sulfate  (cytosol)
   Genes: none (spontaneous)

11. Mercury (Hg+2) ABC transporter (periplasm) (HG2abcpp)
   ATP [cytosol] + H2O [cytosol] + Mercury charged 2 [cytosol] → ADP [cytosol] + H+ [cytosol] + Mercury charged 2 [periplasm] + Phosphate [cytosol]
   Genes: k141_115_26 or k141_77_131

12. Magnesium (+2) transport in via diffusion (MG2tpp)
   Magnesium [periplasm] → Magnesium [cytosol]
   Genes: k141_130_37

13. Magnesium (Mg+2) ABC transporter (ubtake, periplasm) (MG2uabcpp), EC 3.6.3.2
   ATP [cytosol] + H2O [cytosol] + Magnesium [periplasm] → ADP [cytosol] + H+ [cytosol] + Magnesium [cytosol] + Phosphate [cytosol]
   Genes: k141_130_37

14. Manganese Mn2 transport via ABC system periplasm (MNabc_1), EC 3.6.3.35
   ATP [cytosol] + H2O [cytosol] + Manganese [periplasm] → ADP [cytosol] + H+ [cytosol] + Manganese [cytosol] + Phosphate [cytosol]
   Genes: k141_31_82 or k141_77_81

15. Sodium transport out via proton antiport (cytoplasm to periplasm) (NAt3pp)
   H+ [periplasm] + Sodium [cytosol] → H+ [cytosol] + Sodium [periplasm]
   Genes: k141_22_47

16. Ammonia reversible transport (periplasm) (NH4tpp)
   Ammonium [periplasm] ⇌ Ammonium [cytosol]
   Genes: k141_139_15 (can also be spontaneous)

17. O2 transport via diffusion (periplasm) (O2tpp)
   O2 [periplasm] ⇌ O2 [cytosol]
   Genes: none (spontaneous)

18. Phosphate export via facillated diffusion (periplasm) (PItpp)
   Phosphate [cytosol] → Phosphate [periplasm]
   Genes: k141_121_59

19. Phosphate transport via ABC system (uptake, periplasm) (PIuabcpp), EC 3.6.3.27
   ATP [cytosol] + H2O [cytosol] + Phosphate [periplasm] → ADP [cytosol] + H+ [cytosol] + 2 Phosphate [cytosol]
   Genes: (k141_139_25 and k141_139_27) or (k141_139_25 and k141_139_26 and k141_139_27)

20. Salmochelin S4 Fe III transport via ABC system periplasm (SALCHS4FEabcpp)
   ATP [cytosol] + H2O [cytosol] + Salmochelin-S4-Fe-III [periplasm] → ADP [cytosol] + H+ [cytosol] + Phosphate [cytosol] + Salmochelin-S4-Fe-III [cytosol]
   Genes: (k141_77_77 and k141_91_69) or (k141_77_77 and k141_91_68 and k141_91_69)

21. Salmochelin S4 Fe III reduction Fe III unloading (SALCHS4FER1)
   FADH2 + 2 Salmochelin-S4-Fe-III → FAD + 2 Fe2+ + 4 H+ + 2 Salmochelin-S4  (cytosol)

22. Salmochelin S4 transport secretion periplasm (SALCHS4tex)
   H+ [periplasm] + Salmochelin-S4 [periplasm] → H+ [cytosol] + Salmochelin-S4 [extracellular space]

23. Selenite transport via diffusion, cytosol (SELTt)
   Selenite [extracellular space] ⇌ Selenite [cytosol]

24. Selenatenate transport via ABC system (periplasm) (SELabcpp)
   ATP [cytosol] + H2O [cytosol] + Selenate [periplasm] → ADP [cytosol] + H+ [cytosol] + Phosphate [cytosol] + Selenate [cytosol]
   Genes: k141_24_34 or k141_77_81 or k141_80_85 or (k141_130_137 and k141_24_34 and k141_77_28)

25. Selenate reductase (SELR)
   Menaquinol 8 + Selenate → H2O + Menaquinone 8 + Selenite  (cytosol)
   Genes: k141_121_88

26. Selenate transport via proton symport (periplasm) (SELtpp)
   2 H+ [periplasm] + Selenate [periplasm] → 2 H+ [cytosol] + Selenate [cytosol]
   Genes: (k141_24_34 and k141_80_85) or (k141_130_137 and k141_24_34 and k141_77_28) or (k141_24_34 and k141_77_28 and k141_80_85)

27. Selenite ABC transporter (periplasm) (SLNTabcpp)
   ATP [cytosol] + H2O [cytosol] + Selenite [periplasm] → ADP [cytosol] + H+ [cytosol] + Phosphate [cytosol] + Selenite [cytosol]
   Genes: k141_130_137 and k141_24_34 and k141_77_28

28. Selenite transport via proton symport (periplasm) (SLNTtpp)
   H+ [periplasm] + Selenite [periplasm] → H+ [cytosol] + Selenite [cytosol]
   Genes: (k141_24_34 and k141_80_85) or (k141_130_137 and k141_24_34 and k141_77_28) or (k141_24_34 and k141_77_28 and k141_80_85)

29. Sulfate transport via ABC system (periplasm) (SULabcpp), EC 3.6.3.25
   ATP [cytosol] + H2O [cytosol] + Sulfate [periplasm] → ADP [cytosol] + H+ [cytosol] + Phosphate [cytosol] + Sulfate [cytosol]
   Genes: k141_24_34 or k141_24_35 or k141_80_85 or (k141_130_137 and k141_77_28) or (k141_24_34 and k141_31_7) or (k141_24_34 and k141_80_85) or (k141_130_137 and k141_24_34 and k141_77_28) or (k141_24_34 and k141_77_28 and k141_80_85)

30. Thiosulfate transport via ABC system (periplasm) (TSULabcpp), EC 3.6.3.25
   ATP [cytosol] + H2O [cytosol] + Thiosulfate [periplasm] → ADP [cytosol] + H+ [cytosol] + Phosphate [cytosol] + Thiosulfate [cytosol]
   Genes: k141_24_34 or k141_80_85 or (k141_130_137 and k141_77_28) or (k141_24_34 and k141_31_7) or (k141_24_34 and k141_80_85) or (k141_130_137 and k141_24_34 and k141_77_28) or (k141_24_34 and k141_77_28 and k141_80_85)

31. Cadmium (Cd+2) ABC transporter (periplasm) (CD2abcpp), EC 3.6.3.3, 3.6.3.46
   ATP [cytosol] + Cadmium [cytosol] + H2O [cytosol] → ADP [cytosol] + Cadmium [periplasm] + H+ [cytosol] + Phosphate [cytosol]
   Genes: k141_115_26 or k141_77_131

32. Cadmium (+2) transport in via permease (no H+) (CD2tpp)
   Cadmium [periplasm] → Cadmium [cytosol]

33. Cobalt (Co+2) ABC transporter (periplasm) (COBALT2abcpp)
   ATP [cytosol] + Co2+ [cytosol] + H2O [cytosol] → ADP [cytosol] + Co2+ [periplasm] + H+ [cytosol] + Phosphate [cytosol]
   Genes: k141_115_26 or k141_77_131 or (k141_130_136 and k141_130_137 and k141_130_138)

34. Cobalt II transport via ABC system periplasm I (Cobalt2abcppI)
   ATP [cytosol] + Co2+ [periplasm] + H2O [cytosol] → ADP [cytosol] + Co2+ [cytosol] + H+ [cytosol] + Phosphate [cytosol]
   Genes: k141_130_138 or (k141_130_136 and k141_130_137 and k141_130_138)

35. Potassium transport in via proton symport (periplasm) (Kt2pp)
   H+ [periplasm] + Potassium [periplasm] → H+ [cytosol] + Potassium [cytosol]
   Genes: k141_108_7 or k141_24_6 or k141_97_36 or (k141_97_35 and k141_97_36)

36. Potassium transport out via proton antiport (periplasm) (Kt3pp)
   H+ [periplasm] + Potassium [cytosol] → H+ [cytosol] + Potassium [periplasm]
   Genes: k141_22_47

37. Nickle (Ni+2) ABC transporter (periplasm) (NI2abcpp), EC 3.6.3.24
   ATP [cytosol] + H2O [cytosol] + Nickel [cytosol] → ADP [cytosol] + H+ [cytosol] + Nickel [periplasm] + Phosphate [cytosol]
   Genes: k141_115_26 or k141_77_131

38. Nickel transport via ABC system (uptake, periplasm) (NI2uabcpp), EC 3.6.3.24
   ATP [cytosol] + H2O [cytosol] + Nickel [periplasm] → ADP [cytosol] + H+ [cytosol] + Nickel [cytosol] + Phosphate [cytosol]
   Genes: k141_130_138 or k141_44_50 or (k141_130_136 and k141_130_137 and k141_130_138)

39. Zinc (Zn+2) ABC transporter, efflux (periplasm) (ZN2abcpp), EC 3.6.3.5
   ATP [cytosol] + H2O [cytosol] + Zinc [cytosol] → ADP [cytosol] + H+ [cytosol] + Phosphate [cytosol] + Zinc [periplasm]
   Genes: k141_115_26 or k141_77_131

40. Zinc (Zn+2) transport via ABC system (periplasm) (ZNabcpp), EC 3.6.3.5
   ATP [cytosol] + H2O [cytosol] + Zinc [periplasm] → ADP [cytosol] + H+ [cytosol] + Phosphate [cytosol] + Zinc [cytosol]
   Genes: k141_22_11 or k141_31_82 or k141_77_22

Genes: k141_115_4, k141_31_11, k141_115_26, k141_77_131, k141_130_136, k141_130_137, k141_130_138, k141_112_17, k141_130_22, k141_91_68, k141_22_11, k141_77_77, k141_91_67, k141_91_69, k141_91_70, k141_108_7, k141_24_6, k141_97_36, k141_97_35, k141_22_47, k141_130_37, k141_31_82, k141_77_81, k141_139_15, k141_44_50, k141_121_59, k141_139_25, k141_139_27, k141_139_26, k141_121_88, k141_24_34, k141_80_85, k141_77_28, k141_24_35, k141_31_7, k141_77_22